One subsystem of 2702.463 (emmamglass/bacterialvaginosis_interactions), a genome-scale metabolic model of Gardnerella vaginalis: 11 reactions and 12 genes.
The model file names no subsystems; reactions are grouped by the subsystem or pathway that their identifiers have in BiGG, VMH, KEGG or MetaCyc, so a group may be only a fragment of its pathway.
Gene identifiers with a prefix, such as gvg:HMPREF0421_20042, appear to be sequence matches in KEGG and can belong to other species.

1. Aspartate Kinase, EC 2.7.2.4
   L-Aspartate + ATP <=> 4-Phospho-L-aspartate + ADP  (cytosol)
   Genes: gvg:HMPREF0421_20042 or blo:BL0493

2. Aspartate-Semialdehyde Dehydrogenase, EC 1.2.1.11
   NADPH + H+ + 4-Phospho-L-aspartate <=> L-Aspartate4-semialdehyde + NADP + Phosphate  (cytosol)
   Genes: gvh:HMPREF9231_1322 or kci:CKCE_0405

3. Homoserine Dehydrogenase, EC 1.1.1.3
   NAD + L-Homoserine <=> NADH + H+ + L-Aspartate4-semialdehyde  (cytosol)
   Genes: gvg:HMPREF0421_20315

4. Homoserine Dehydrogenase, EC 1.1.1.3
   NADP + L-Homoserine <=> NADPH + H+ + L-Aspartate4-semialdehyde  (cytosol)
   Genes: gvg:HMPREF0421_20315

5. ATP:L-homoserine O-phosphotransferase, EC 2.7.1.39
   L-Homoserine + ATP => ADP + H+ + O-Phospho-L-homoserine  (cytosol)
   Genes: gvh:HMPREF9231_1240 or gvh:HMPREF9231_1047

6. O-Phospho-L-homoserine phospho-lyase (adding water), EC 4.2.3.1, 4.2.99.2
   O-Phospho-L-homoserine + H2O => L-Threonine + Phosphate  (cytosol)
   Genes: gvh:HMPREF9231_0704

7. R09800, EC 3.5.4.44
   Ectoine + H2O <=> (2S)-2-acetamido-4-aminobutanoate  (cytosol)
   Genes: rsq:Rsph17025_3177

8. L-O-Phosphoserine phosphohydrolase, EC 3.1.3.3
   phosphoserine + H2O => Phosphate + L-Serine  (cytosol)
   Genes: gvg:HMPREF0421_20795

9. L-Serine Ammonia-Lyase, EC 4.2.1.13, 4.3.1.17, 4.3.1.19
   L-Serine => NH3 + Pyruvate  (cytosol)
   Genes: gvg:HMPREF0421_20456

10. L-Serine Hydro-Lyase [Adding 1-C-(Indol-3-Yl)Glycerol 3-Phosphate; L-Tryptophan And Glyceraldehyde-3-Phosphate-Forming], EC 4.2.1.20
   L-Serine + Indoleglycerol phosphate <=> H2O + L-Tryptophan + Glyceraldehyde3-phosphate  (cytosol)

11. Creatine amidinohydrolase, EC 3.5.3.3
   Creatine + H2O => Urea + Sarcosine  (cytosol)
   Genes: bph:Bphy_6284

Genes: gvg:HMPREF0421_20042, blo:BL0493, gvh:HMPREF9231_0704, gvh:HMPREF9231_1240, gvh:HMPREF9231_1047, rsq:Rsph17025_3177, gvh:HMPREF9231_1322, kci:CKCE_0405, gvg:HMPREF0421_20315, gvg:HMPREF0421_20795, gvg:HMPREF0421_20456, bph:Bphy_6284

Subsystem: Glycine, serine and threonine metabolism